Pathway: Nucleotide metabolism - Shigella sonnei Ss046
KEGG pathway ssn01232
Organism: Shigella sonnei Ss046 (Prokaryotes > Bacteria > Enterobacteria > Shigella)
Genes are placed on KEGG's reference pathway by orthology. The organism may not use every step.
Class: Pathway map

Deoxyribonucleotide biosynthesis, ADP/GDP/CDP/UDP => dATP/dGTP/dCTP/dUTP (module M00053, complete in this genome):
1) ADP => dADP. dADP + Thioredoxin disulfide + H2O <=> Thioredoxin + ADP (R02017, EC 1.17.4.1). Catalysed by ribonucleoside-diphosphate reductase alpha chain: nrdA (SSON_2293), nrdE (SSON_2820); ribonucleoside-diphosphate reductase beta chain: nrdB (SSON_2294), nrdF (SSON_2821).
2) dADP <=> dATP. ATP + dADP <=> ADP + dATP (R01137, EC 2.7.4.6). Catalysed by nucleoside-diphosphate kinase: ndk (SSON_2600).
3) New starting compound: GDP => dGDP. dGDP + Thioredoxin disulfide + H2O <=> GDP + Thioredoxin (R02019, EC 1.17.4.1). Catalysed by ribonucleoside-diphosphate reductase alpha chain: nrdA, nrdE; ribonucleoside-diphosphate reductase beta chain: nrdB, nrdF.
4) dGDP <=> dGTP. ATP + dGDP <=> ADP + dGTP (R01857, EC 2.7.4.6). Catalysed by nucleoside-diphosphate kinase: ndk.
5) New starting compound: CDP => dCDP. dCDP + Thioredoxin disulfide + H2O <=> Thioredoxin + CDP (R02024, EC 1.17.4.1). Catalysed by ribonucleoside-diphosphate reductase alpha chain: nrdA, nrdE; ribonucleoside-diphosphate reductase beta chain: nrdB, nrdF.
6) dCDP <=> dCTP. ATP + dCDP <=> ADP + dCTP (R02326, EC 2.7.4.6). Catalysed by nucleoside-diphosphate kinase: ndk.
7) New starting compound: UDP <=> dUDP. dUDP + Thioredoxin disulfide + H2O <=> Thioredoxin + UDP (R02018, EC 1.17.4.1). Catalysed by ribonucleoside-diphosphate reductase alpha chain: nrdA, nrdE; ribonucleoside-diphosphate reductase beta chain: nrdB, nrdF.
8) dUDP <=> dUTP. ATP + dUDP <=> ADP + dUTP (R02331, EC 2.7.4.6). Catalysed by nucleoside-diphosphate kinase: ndk.

Pyrimidine deoxyribonucleotide biosynthesis, UDP => dTTP (module M00938, complete in this genome):
1) UDP <=> dUDP. Reaction R02018 (nrdA, nrdE, nrdB, nrdF), as in step 7 of module M00053.
2) dUDP <=> dUTP. Reaction R02331 (ndk), as in step 8 of module M00053.
3) dUTP => dUMP. dUTP + H2O <=> dUMP + Diphosphate (R02100, EC 3.6.1.23). Catalysed by dUTP diphosphatase: dut (SSON_3766).
4) dUMP => dTMP. dUMP + 5,10-Methylenetetrahydrofolate <=> Dihydrofolate + dTMP (R02101, EC 2.1.1.45). Catalysed by thymidylate synthase: thyA (SSON_2984).
5) dTMP => dTDP. ATP + dTMP <=> ADP + dTDP (R02094, EC 2.7.4.9). Catalysed by dTMP kinase: tmk (SSON_1118).
6) dTDP <=> dTTP. ATP + dTDP <=> ADP + dTTP (R02093, EC 2.7.4.6). Catalysed by nucleoside-diphosphate kinase: ndk.

Guanine ribonucleotide biosynthesis, IMP => GDP,GTP (module M00050, complete in this genome):
1) IMP => Xanthosine 5'-phosphate. IMP + NAD+ + H2O <=> Xanthosine 5'-phosphate + NADH + H+ (R01130, EC 1.1.1.205). Catalysed by IMP dehydrogenase: guaB (SSON_2590).
2) Xanthosine 5'-phosphate => GMP. ATP + Xanthosine 5'-phosphate + Ammonia <=> AMP + Diphosphate + GMP (R01230, EC 6.3.5.2). Catalysed by GMP synthase (glutamine-hydrolysing): guaA (SSON_2589). Alternatively: ATP + Xanthosine 5'-phosphate + L-Glutamine + H2O <=> AMP + Diphosphate + GMP + L-Glutamate (R01231, EC 6.3.5.2). Catalysed by GMP synthase (glutamine-hydrolysing): guaA.
3) GMP <=> GDP. ATP + GMP <=> ADP + GDP (R00332, EC 2.7.4.8). Catalysed by guanylate kinase: gmk (SSON_3757).
4) GDP <=> GTP. ATP + GDP <=> ADP + GTP (R00330, EC 2.7.4.6). Catalysed by nucleoside-diphosphate kinase: ndk.

Pyrimidine ribonucleotide biosynthesis, UMP => UDP/UTP,CDP/CTP (module M00052, complete in this genome):
1) UMP <=> UDP. ATP + UMP <=> ADP + UDP (R00158, EC 2.7.4.22). Catalysed by uridylate kinase: pyrH (SSON_0183).
2) UDP <=> UTP. ATP + UDP <=> ADP + UTP (R00156, EC 2.7.4.6). Catalysed by nucleoside-diphosphate kinase: ndk.
3) UTP => CTP. ATP + UTP + Ammonia <=> ADP + Orthophosphate + CTP (R00571, EC 6.3.4.2). Catalysed by CTP synthase: pyrG (SSON_2937). Alternatively: ATP + UTP + L-Glutamine + H2O <=> ADP + Orthophosphate + CTP + L-Glutamate (R00573, EC 6.3.4.2). Catalysed by CTP synthase: pyrG.
4) CTP <=> CDP. ATP + CDP <=> ADP + CTP (R00570, EC 2.7.4.6). Catalysed by nucleoside-diphosphate kinase: ndk.

Adenine ribonucleotide degradation, AMP => Urate (module M00958, complete in this genome):
1) AMP => IMP. Reaction R00181. No gene is listed for this step.
2) IMP => Inosine. IMP + H2O <=> Inosine + Orthophosphate (R01126, EC 3.1.3.5, 3.1.3.-). Catalysed by 5'-nucleotidase: nagD (SSON_0629); 5'/3'-nucleotidase: surE (SSON_2892); 5'-nucleotidase / UDP-sugar diphosphatase: ushA (SSON_0469), ushA (SSON_P147); GMP/IMP 5'-nucleotidase: yrfG (SSON_3530).
3) From the substrate of step 1: AMP => Adenosine. AMP + H2O <=> Adenosine + Orthophosphate (R00183, EC 3.1.3.5). Catalysed by 5'-nucleotidase: nagD; 5'/3'-nucleotidase: surE; 5'-nucleotidase / UDP-sugar diphosphatase: ushA.
4) Adenosine => Inosine. Adenosine + H2O <=> Inosine + Ammonia (R01560, EC 3.5.4.4). Catalysed by adenosine deaminase: add (SSON_1535); purine-nucleoside/S-methyl-5'-thioadenosine phosphorylase / adenosine deaminase: yfiH (SSON_2719).
5) Inosine <=> Hypoxanthine. Inosine + Orthophosphate <=> Hypoxanthine + alpha-D-Ribose 1-phosphate (R01863, EC 2.4.2.1). Catalysed by purine-nucleoside phosphorylase: deoD (SSON_4535); purine-nucleoside/S-methyl-5'-thioadenosine phosphorylase / adenosine deaminase: yfiH; purine/pyrimidine-nucleoside phosphorylase: yaiE (SSON_0367).
6) Hypoxanthine => Xanthine. Hypoxanthine + NAD+ + H2O <=> Xanthine + NADH + H+ (R01768, EC 1.17.1.4). Catalysed by xanthine dehydrogenase molybdenum-binding subunit: SSON_3017; xanthine dehydrogenase FAD-binding subunit: ygeT (SSON_3018); xanthine dehydrogenase iron-sulfur-binding subunit: SSON_3019.
7) Xanthine => Urate. Xanthine + NAD+ + H2O <=> Urate + NADH + H+ (R02103, EC 1.17.1.4). Catalysed by xanthine dehydrogenase molybdenum-binding subunit: SSON_3017; xanthine dehydrogenase FAD-binding subunit: ygeT; xanthine dehydrogenase iron-sulfur-binding subunit: SSON_3019.

Adenine ribonucleotide biosynthesis, IMP => ADP,ATP (module M00049, complete in this genome):
1) IMP => N6-(1,2-Dicarboxyethyl)-AMP. GTP + IMP + L-Aspartate <=> GDP + Orthophosphate + N6-(1,2-Dicarboxyethyl)-AMP (R01135, EC 6.3.4.4). Catalysed by adenylosuccinate synthase: purA (SSON_4362).
2) N6-(1,2-Dicarboxyethyl)-AMP => AMP. N6-(1,2-Dicarboxyethyl)-AMP <=> Fumarate + AMP (R01083, EC 4.3.2.2). Catalysed by adenylosuccinate lyase: purB (SSON_1149).
3) AMP <=> ADP. ATP + AMP <=> 2 ADP (R00127, EC 2.7.4.3). Catalysed by adenylate kinase: adk (SSON_0461).
4) ADP <=> ATP. ATP + NDP <=> ADP + Nucleoside triphosphate (R00331, EC 2.7.4.6). Catalysed by nucleoside-diphosphate kinase: ndk.

Guanine ribonucleotide degradation, GMP => Urate (module M00959, partly present):
1) GMP => Guanosine. GMP + H2O <=> Guanosine + Orthophosphate (R01227, EC 3.1.3.5, 3.1.3.-). Catalysed by 5'-nucleotidase: nagD; 5'/3'-nucleotidase: surE; 5'-nucleotidase / UDP-sugar diphosphatase: ushA; GMP/IMP 5'-nucleotidase: yrfG.
2) Guanosine <=> Guanine. Guanosine + Orthophosphate <=> Guanine + alpha-D-Ribose 1-phosphate (R02147, EC 2.4.2.1). Catalysed by purine-nucleoside phosphorylase: deoD; purine-nucleoside/S-methyl-5'-thioadenosine phosphorylase / adenosine deaminase: yfiH; purine/pyrimidine-nucleoside phosphorylase: yaiE.
3) Guanine => Xanthine. Reaction R01676. No gene is listed for this step.
4) Xanthine => Urate. Reaction R02103 (SSON_3017, ygeT, SSON_3019), as in step 7 of module M00958.

Further reactions:
AMP => Adenine. AMP + H2O <=> Adenine + D-Ribose 5-phosphate (R00182, EC 3.2.2.4). Catalysed by AMP nucleosidase: amn (SSON_2047); pyrimidine/purine-5'-nucleotide nucleosidase: ygdH (SSON_2952).
Adenine <=> AMP. AMP + Diphosphate <=> Adenine + 5-Phospho-alpha-D-ribose 1-diphosphate (R00190, EC 2.4.2.7). Catalysed by adenine phosphoribosyltransferase: apt (SSON_0456).
Adenine => Hypoxanthine. Adenine + H2O <=> Hypoxanthine + Ammonia (R01244, EC 3.5.4.2). Catalysed by adenine deaminase: yicP (SSON_3619).
Hypoxanthine => IMP. IMP + Diphosphate <=> Hypoxanthine + 5-Phospho-alpha-D-ribose 1-diphosphate (R01132, EC 2.4.2.8). Catalysed by hypoxanthine phosphoribosyltransferase: hpt (SSON_0133).
GMP => IMP. IMP + Ammonia + NADP+ <=> GMP + NADPH + H+ (R01134, EC 1.7.1.7). Catalysed by GMP reductase: guaC (SSON_0112).
dGMP => Deoxyguanosine. dGMP + H2O <=> Deoxyguanosine + Orthophosphate (R01968, EC 3.1.3.5, 3.1.3.89). Catalysed by 5'-nucleotidase: nagD; 5'/3'-nucleotidase: surE; 5'-deoxynucleotidase: SSON_2348; 5'-nucleotidase / UDP-sugar diphosphatase: ushA.
Deoxyguanosine <=> Guanine. Deoxyguanosine + Orthophosphate <=> Guanine + 2-Deoxy-D-ribose 1-phosphate (R01969, EC 2.4.2.1). Catalysed by purine-nucleoside phosphorylase: deoD.
Guanine => GMP. GMP + Diphosphate <=> Guanine + 5-Phospho-alpha-D-ribose 1-diphosphate (R01229, EC 2.4.2.22, 2.4.2.8). Catalysed by hypoxanthine phosphoribosyltransferase: hpt; xanthine phosphoribosyltransferase: gpt (SSON_0280).
dGMP <=> dGDP. ATP + dGMP <=> ADP + dGDP (R02090, EC 2.7.4.8). Catalysed by guanylate kinase: gmk.
CMP => Cytosine. CMP + H2O <=> Cytosine + D-Ribose 5-phosphate (R00510, EC 3.2.2.10). Catalysed by pyrimidine/purine-5'-nucleotide nucleosidase: ygdH.
Uracil => UMP. UMP + Diphosphate <=> Uracil + 5-Phospho-alpha-D-ribose 1-diphosphate (R00966, EC 2.4.2.9). Catalysed by uracil phosphoribosyltransferase: upp (SSON_2580).
UMP => Uridine. UMP + H2O <=> Uridine + Orthophosphate (R00963, EC 3.1.3.5, 3.1.3.-). Catalysed by 5'-nucleotidase: nagD; 5'/3'-nucleotidase: surE; pyrimidine 5'-nucleotidase: yjjG (SSON_4524); 5'-nucleotidase / UDP-sugar diphosphatase: ushA.
Uridine => UMP. ATP + Uridine <=> ADP + UMP (R00964, EC 2.7.1.48). Catalysed by uridine kinase: udk (SSON_2119).
UMP => Uracil. UMP + H2O <=> Uracil + D-Ribose 5-phosphate (R12955, EC 3.2.2.10). Catalysed by pyrimidine/purine-5'-nucleotide nucleosidase: ygdH.
Uridine => UMP. GTP + Uridine <=> GDP + UMP (R00968, EC 2.7.1.48). Catalysed by uridine kinase: udk.
Uridine => Uracil. Uridine + H2O <=> Uracil + D-Ribose (R01080, EC 3.2.2.8). Catalysed by pyrimidine-specific ribonucleoside hydrolase: ybeK (SSON_0605); ribosylpyrimidine nucleosidase: yeiK (SSON_2218); non-specific riboncleoside hydrolase: yaaF (SSON_0035).
Uridine <=> Uracil. Uridine + Orthophosphate <=> Uracil + alpha-D-Ribose 1-phosphate (R01876, EC 2.4.2.2, 2.4.2.3). Catalysed by uridine phosphorylase: udp (SSON_4006); purine/pyrimidine-nucleoside phosphorylase: yaiE.
CMP => Cytidine. CMP + H2O <=> Cytidine + Orthophosphate (R00511, EC 3.1.3.5, 3.1.3.-). Catalysed by 5'-nucleotidase: nagD; 5'/3'-nucleotidase: surE; pyrimidine 5'-nucleotidase: yjjG; 5'-nucleotidase / UDP-sugar diphosphatase: ushA.
Cytidine => CMP. ATP + Cytidine <=> ADP + CMP (R00513, EC 2.7.1.48). Catalysed by uridine kinase: udk.
CMP <=> CDP. ATP + CMP <=> ADP + CDP (R00512, EC 2.7.4.25). Catalysed by CMP/dCMP kinase: cmk (SSON_0912).
Cytidine => CMP. GTP + Cytidine <=> GDP + CMP (R00517, EC 2.7.1.48). Catalysed by uridine kinase: udk.
Cytidine => Uridine. Cytidine + H2O <=> Uridine + Ammonia (R01878, EC 3.5.4.5). Catalysed by cytidine deaminase: cdd (SSON_2199).
Cytidine => Cytosine. Cytidine + H2O <=> Cytosine + D-Ribose (R02137, EC 3.2.2.8). Catalysed by pyrimidine-specific ribonucleoside hydrolase: ybeK; ribosylpyrimidine nucleosidase: yeiK; non-specific riboncleoside hydrolase: yaaF.
Cytidine <=> Cytosine. Cytidine + Orthophosphate <=> Cytosine + alpha-D-Ribose 1-phosphate (R02296, EC 2.4.2.2). Catalysed by purine/pyrimidine-nucleoside phosphorylase: yaiE.
dCTP => dCMP. dCTP + H2O <=> dCMP + Diphosphate (R01668, EC 3.6.1.65). Catalysed by (d)CTP diphosphatase: SSON_1397.
dUMP => dUDP. ATP + dUMP <=> ADP + dUDP (R02098, EC 2.7.4.9). Catalysed by dTMP kinase: tmk.
dUMP => Deoxyuridine. dUMP + H2O <=> Deoxyuridine + Orthophosphate (R02102, EC 3.1.3.5, 3.1.3.89, 3.1.3.-). Catalysed by 5'-nucleotidase: nagD; 5'/3'-nucleotidase: surE; 5'-deoxynucleotidase: SSON_2348; pyrimidine 5'-nucleotidase: yjjG; 5'-nucleotidase / UDP-sugar diphosphatase: ushA.
Deoxyuridine => dUMP. ATP + Deoxyuridine <=> ADP + dUMP (R02099, EC 2.7.1.21). Catalysed by thymidine kinase: tdk (SSON_1941).
dCMP => Deoxycytidine. dCMP + H2O <=> Deoxycytidine + Orthophosphate (R01664, EC 3.1.3.5, 3.1.3.89, 3.1.3.-). Catalysed by 5'-nucleotidase: nagD; 5'/3'-nucleotidase: surE; 5'-deoxynucleotidase: SSON_2348; pyrimidine 5'-nucleotidase: yjjG; 5'-nucleotidase / UDP-sugar diphosphatase: ushA.
dCMP <=> dCDP. ATP + dCMP <=> ADP + dCDP (R01665, EC 2.7.4.25). Catalysed by CMP/dCMP kinase: cmk.
Deoxycytidine => Deoxyuridine. Deoxycytidine + H2O <=> Deoxyuridine + Ammonia (R02485, EC 3.5.4.5). Catalysed by cytidine deaminase: cdd.
dCTP => dUTP. dCTP + H2O <=> dUTP + Ammonia (R02325, EC 3.5.4.13). Catalysed by dCTP deaminase: dcd (SSON_2118).
dTMP => Thymidine. dTMP + H2O <=> Thymidine + Orthophosphate (R01569, EC 3.1.3.5, 3.1.3.89, 3.1.3.-). Catalysed by 5'-nucleotidase: nagD; 5'/3'-nucleotidase: surE; 5'-deoxynucleotidase: SSON_2348; pyrimidine 5'-nucleotidase: yjjG; 5'-nucleotidase / UDP-sugar diphosphatase: ushA.
Thymidine => dTMP. ATP + Thymidine <=> ADP + dTMP (R01567, EC 2.7.1.21). Catalysed by thymidine kinase: tdk.
dTMP => Thymine. dTMP + H2O <=> Thymine + 2-Deoxy-D-ribose 1-phosphate (R12956, EC 3.2.2.10). Catalysed by pyrimidine/purine-5'-nucleotide nucleosidase: ygdH.
Thymidine <=> Thymine. Thymidine + Orthophosphate <=> Thymine + 2-Deoxy-D-ribose 1-phosphate (R01570, EC 2.4.2.2, 2.4.2.4). Catalysed by thymidine phosphorylase: deoA (SSON_4533); purine/pyrimidine-nucleoside phosphorylase: yaiE.
dTTP => dTMP. dTTP + H2O <=> dTMP + Diphosphate (R11323, EC 3.6.1.9, 3.6.1.-). Catalysed by nucleoside triphosphate diphosphatase: mazG (SSON_2938); nucleoside triphosphate pyrophosphatase: yhdE (SSON_3389).
Inosine <=> IMP. ATP + Inosine <=> ADP + IMP (R01131, EC 2.7.1.73). Catalysed by inosine kinase: gsk (SSON_0464).
Adenosine <=> Adenine. Adenosine + Orthophosphate <=> Adenine + alpha-D-Ribose 1-phosphate (R01561, EC 2.4.2.1). Catalysed by purine-nucleoside phosphorylase: deoD; purine-nucleoside/S-methyl-5'-thioadenosine phosphorylase / adenosine deaminase: yfiH; purine/pyrimidine-nucleoside phosphorylase: yaiE.
Xanthine => Xanthosine 5'-phosphate. Xanthosine 5'-phosphate + Diphosphate <=> Xanthine + 5-Phospho-alpha-D-ribose 1-diphosphate (R02142, EC 2.4.2.22, 2.4.2.8). Catalysed by hypoxanthine phosphoribosyltransferase: hpt; xanthine phosphoribosyltransferase: gpt.
Xanthosine 5'-phosphate => Xanthosine. Xanthosine 5'-phosphate + H2O <=> Xanthosine + Orthophosphate (R02719, EC 3.1.3.5). Catalysed by 5'-nucleotidase: nagD; 5'/3'-nucleotidase: surE; 5'-nucleotidase / UDP-sugar diphosphatase: ushA.
Xanthosine <=> Xanthine. Xanthosine + Orthophosphate <=> Xanthine + alpha-D-Ribose 1-phosphate (R02297, EC 2.4.2.1). Catalysed by purine-nucleoside phosphorylase: deoD; purine/pyrimidine-nucleoside phosphorylase: yaiE.
ATP => AMP. ATP + H2O <=> AMP + Diphosphate (R00087, EC 3.6.1.9). Catalysed by nucleoside triphosphate diphosphatase: mazG.
ATP => dATP. ATP + Formate <=> dATP + CO2 + H2O (R11634, EC 1.1.98.6). Catalysed by ribonucleoside-triphosphate reductase (formate): nrdD (SSON_4419).
GTP => GMP. GTP + H2O <=> GMP + Diphosphate (R00426, EC 3.6.1.9). Catalysed by nucleoside triphosphate diphosphatase: mazG.
GTP => dGTP. GTP + Formate <=> dGTP + CO2 + H2O (R11633, EC 1.1.98.6). Catalysed by ribonucleoside-triphosphate reductase (formate): nrdD.
UTP => UMP. UTP + H2O <=> UMP + Diphosphate (R00662, EC 3.6.1.9, 3.6.1.-). Catalysed by nucleoside triphosphate diphosphatase: mazG; nucleoside triphosphate pyrophosphatase: yhdE; UTP pyrophosphatase: ygjP (SSON_3120).
UTP => dUTP. UTP + Formate <=> dUTP + CO2 + H2O (R11635, EC 1.1.98.6). Catalysed by ribonucleoside-triphosphate reductase (formate): nrdD.
CTP => CMP. CTP + H2O <=> CMP + Diphosphate (R00515, EC 3.6.1.65, 3.6.1.9, 3.6.1.-). Catalysed by nucleoside triphosphate diphosphatase: mazG; nucleoside triphosphate pyrophosphatase: yhdE; (d)CTP diphosphatase: SSON_1397.
CTP => dCTP. CTP + Formate <=> dCTP + CO2 + H2O (R11636, EC 1.1.98.6). Catalysed by ribonucleoside-triphosphate reductase (formate): nrdD.
Guanosine <=> GMP. ATP + Guanosine <=> ADP + GMP (R01228, EC 2.7.1.73). Catalysed by inosine kinase: gsk.
XTP => Xanthosine 5'-phosphate. XTP + H2O <=> Xanthosine 5'-phosphate + Diphosphate (R02720, EC 3.6.1.66). Catalysed by XTP/dITP diphosphohydrolase: yggV (SSON_3108).
dIDP <=> dITP. ATP + dIDP <=> ADP + dITP (R03530, EC 2.7.4.6). Catalysed by nucleoside-diphosphate kinase: ndk.
dITP => 2'-Deoxyinosine 5'-phosphate. dITP + H2O <=> 2'-Deoxyinosine 5'-phosphate + Diphosphate (R03531, EC 3.6.1.66). Catalysed by XTP/dITP diphosphohydrolase: yggV.
2'-Deoxyinosine 5'-phosphate => Deoxyinosine. 2'-Deoxyinosine 5'-phosphate + H2O <=> Deoxyinosine + Orthophosphate (R12958, EC 3.1.3.5, 3.1.3.89). Catalysed by 5'-nucleotidase: nagD; 5'/3'-nucleotidase: surE; 5'-deoxynucleotidase: SSON_2348; 5'-nucleotidase / UDP-sugar diphosphatase: ushA.
Deoxyinosine <=> Hypoxanthine. Deoxyinosine + Orthophosphate <=> Hypoxanthine + 2-Deoxy-D-ribose 1-phosphate (R02748, EC 2.4.2.1). Catalysed by purine-nucleoside phosphorylase: deoD.
XTP => XDP. XTP + H2O <=> XDP + Orthophosphate (R12589, EC 3.6.1.73). Catalysed by inosine/xanthosine triphosphatase: yjjX (SSON_4544).
ITP => IDP. ITP + H2O <=> IDP + Orthophosphate (R00719, EC 3.6.1.73). Catalysed by inosine/xanthosine triphosphatase: yjjX.
IDP <=> ITP. ATP + IDP <=> ADP + ITP (R00722, EC 2.7.4.6). Catalysed by nucleoside-diphosphate kinase: ndk.
dAMP <=> dADP. ATP + dAMP <=> ADP + dADP (R01547, EC 2.7.4.3). Catalysed by adenylate kinase: adk.
dAMP => Deoxyadenosine. dAMP + H2O <=> Deoxyadenosine + Orthophosphate (R02088, EC 3.1.3.5, 3.1.3.89). Catalysed by 5'-nucleotidase: nagD; 5'/3'-nucleotidase: surE; 5'-deoxynucleotidase: SSON_2348; 5'-nucleotidase / UDP-sugar diphosphatase: ushA.
Deoxyadenosine => Deoxyinosine. Deoxyadenosine + H2O <=> Deoxyinosine + Ammonia (R02556, EC 3.5.4.4). Catalysed by adenosine deaminase: add.
Deoxyadenosine <=> Adenine. Deoxyadenosine + Orthophosphate <=> Adenine + 2-Deoxy-D-ribose 1-phosphate (R02557, EC 2.4.2.1). Catalysed by purine-nucleoside phosphorylase: deoD.

Modules complete in this genome:
Adenine ribonucleotide biosynthesis, IMP => ADP,ATP (M00049)
Guanine ribonucleotide biosynthesis, IMP => GDP,GTP (M00050)
Pyrimidine ribonucleotide biosynthesis, UMP => UDP/UTP,CDP/CTP (M00052)
Deoxyribonucleotide biosynthesis, ADP/GDP/CDP/UDP => dATP/dGTP/dCTP/dUTP (M00053)
Pyrimidine deoxyribonucleotide biosynthesis, UDP => dTTP (M00938)
Adenine ribonucleotide degradation, AMP => Urate (M00958)
